One subsystem of AGORA2 Campylobacter jejuni jejuni ICDCCJ07004, a genome-scale metabolic model of Campylobacter jejuni jejuni ICDCCJ07004, version 2.01: 4 reactions and 5 genes.

- Acetoacetate + ATP + Coenzyme A -> Acetoacetyl-CoA + AMP + Diphosphate in the cytosol. Acetoacetyl Coenzyme A:Acetate Coa-Transferase (EC 6.2.1.16), encoded by 6666666.58937.peg.1468 or 6666666.58937.peg.1467. Rhea 16120; KEGG R01357; MetaNetX MNXR95136.
- ATP + Coenzyme A + Propionate -> ADP + hydrogenphosphate + Propanoyl-CoA in the cytosol. Acetate Coenzyme A Ligase (ADP-Forming) (EC 6.2.1.13), encoded by 6666666.58937.peg.1710. MetaNetX MNXR95221.
- hydrogenphosphate + Propanoyl-CoA -> Coenzyme A + Propanoyl phosphate in the cytosol. Phosphate acetyltransferase (EC 2.3.1.8), encoded by 6666666.58937.peg.738. MetaNetX MNXR4501.
- ADP + Propanoyl phosphate <-> ATP + Propionate in the cytosol. Propionate kinase (EC 2.7.2.1), encoded by 6666666.58937.peg.739. MetaNetX MNXR4375.

Subsystem: Propanoate metabolism